5'-deoxyadenosine degradation II in an organism or community that the file does not name
Subsystem of bin_001 (David-Lee86/min-com-choc), a genome-scale metabolic model of an organism or community that the file does not name. It holds 4 reactions and 3 genes.

- 5'-deoxyadenosine + H2O → 5-deoxy-D-ribose + adenine in the cytosol. 5'-deoxyadenosine nuclosidase, encoded by bin_001_contig18_72601_73230_+.
- ATP + 5-deoxy-D-ribose → ADP + 5-deoxy-α-D-ribose 1-phosphate + H+ in the cytosol. RXN-21317, encoded by bin_001_contig10_80152_81345_+.
- 5-deoxy-α-D-ribose 1-phosphate ⇌ 5-deoxy-D-ribulose 1-phosphate in the cytosol. RXN-21315, encoded by bin_001_contig5_75250_76365_-.
- 5-deoxy-D-ribulose 1-phosphate ⇌ glycerone phosphate + acetaldehyde in the cytosol. RXN-21316, no gene assigned.

Genes: bin_001_contig5_75250_76365_-, bin_001_contig10_80152_81345_+, bin_001_contig18_72601_73230_+